Vitamin B6 metabolism in Helicobacter pylori oki673
Subsystem of 1382925.3 (emmamglass/reconstructor), a genome-scale metabolic model of Helicobacter pylori oki673. It holds 7 reactions and 4 genes.
The model file names no subsystems; reactions are grouped by the subsystem or pathway that their identifiers have in BiGG, VMH, KEGG or MetaCyc, so a group may be only a fragment of its pathway.
The model names genes by KEGG entries, such as rhj:HZY79_12550. These are probably homologs, not this organism's own genes.

1. NAD-dependent threonine 4-phosphate dehydrogenase, EC 1.1.1.262
   4-(Phosphonooxy)-threonine + NAD <-> 2-Amino-3-oxo-4-phosphonooxybutyrate + NADH + H+  (cytosol)
   Genes: rhj:HZY79_12550 or hpy:HP1583

2. rxn05116
   H+ + 2-Amino-3-oxo-4-phosphonooxybutyrate -> 3-Amino-2-oxopropyl phosphate + CO2  (cytosol)
   Genes: rhj:HZY79_12550 or hpy:HP1583

3. pyridoxine 5'-phosphate synthase, EC 2.6.99.2
   1-deoxy-D-xylulose5-phosphate + 3-Amino-2-oxopropyl phosphate -> Pyridoxine phosphate + 2 H2O + Phosphate + H+  (cytosol)
   Genes: hpyg:HPOKI673_00045

4. O-Phospho-4-hydroxy-L-threonine phospho-lyase (adding water), EC 4.2.3.1
   H2O + 4-(Phosphonooxy)-threonine -> 4-Hydroxy-L-threonine + Phosphate  (cytosol)
   Genes: hpye:HPOKI154_00575

5. Pyridoxal 5-Phosphate Synthase
   L-Glutamine + Glyceraldehyde3-phosphate + D-Ribulose5-phosphate -> Pyridoxal phosphate + 3 H2O + Phosphate + L-Glutamate + H+  (cytosol)

6. ATP:pyridoxal 5'-phosphotransferase, EC 2.7.1.35
   ATP + Pyridoxal <-> ADP + Pyridoxal phosphate + H+  (cytosol)

7. Pyridoxine:NADP+ 4-oxidoreductase, EC 1.1.1.65
   Pyridoxol + NADP <-> Pyridoxal + NADPH + H+  (cytosol)